Pathway: Valine, leucine and isoleucine biosynthesis - Arthrobacter sp. OVS8
KEGG pathway arto00290
Organism: Arthrobacter sp. OVS8 (Prokaryotes > Bacteria > Bacillati > Actinomycetota)
Projected from a reference pathway through KEGG orthologs, so not all of it need apply to this organism.
Only part of this genome's gene assignments is listed here.
Class: Metabolism > Amino acid metabolism

Valine/isoleucine biosynthesis, pyruvate => valine / 2-oxobutanoate => isoleucine (module M00019, partly present):
Step 1: Pyruvate => (S)-2-Acetolactate. Reaction R00226.
Step 2: (S)-2-Acetolactate <=> 3-Hydroxy-3-methyl-2-oxobutanoic acid (R05071, EC 1.1.1.86). Catalysed by ketol-acid reductoisomerase: ilvC (PJ267_00870).
Step 3: 3-Hydroxy-3-methyl-2-oxobutanoic acid <=> (R)-2,3-Dihydroxy-3-methylbutanoate. (R)-2,3-Dihydroxy-3-methylbutanoate + NADP+ <=> 3-Hydroxy-3-methyl-2-oxobutanoic acid + NADPH + H+ (R04440, EC 1.1.1.86). Catalysed by ketol-acid reductoisomerase: ilvC.
  Alternative to steps 2-3: (S)-2-Acetolactate => (R)-2,3-Dihydroxy-3-methylbutanoate. (R)-2,3-Dihydroxy-3-methylbutanoate + NADP+ <=> (S)-2-Acetolactate + NADPH + H+ (R04439, EC 1.1.1.86). Catalysed by ketol-acid reductoisomerase: ilvC.
Step 4: (R)-2,3-Dihydroxy-3-methylbutanoate => 3-Methyl-2-oxobutanoic acid. (R)-2,3-Dihydroxy-3-methylbutanoate <=> 3-Methyl-2-oxobutanoic acid + H2O (R04441, EC 4.2.1.9). Catalysed by dihydroxy-acid dehydratase: ilvD (PJ267_00850).
Step 5: 3-Methyl-2-oxobutanoic acid => L-Valine. Reaction R01214.
Step 6: New starting compound: 2-Oxobutanoate => (S)-2-Aceto-2-hydroxybutanoate. Reaction R08648.
Step 7: (S)-2-Aceto-2-hydroxybutanoate <=> (R)-3-Hydroxy-3-methyl-2-oxopentanoate (R05069, EC 1.1.1.86). Catalysed by ketol-acid reductoisomerase: ilvC.
Step 8: (R)-3-Hydroxy-3-methyl-2-oxopentanoate <=> (R)-2,3-Dihydroxy-3-methylpentanoate. (R)-2,3-Dihydroxy-3-methylpentanoate + NADP+ <=> (R)-3-Hydroxy-3-methyl-2-oxopentanoate + NADPH + H+ (R05068, EC 1.1.1.86). Catalysed by ketol-acid reductoisomerase: ilvC.
Step 9: (R)-2,3-Dihydroxy-3-methylpentanoate => (S)-3-Methyl-2-oxopentanoic acid. (R)-2,3-Dihydroxy-3-methylpentanoate <=> (S)-3-Methyl-2-oxopentanoic acid + H2O (R05070, EC 4.2.1.9). Catalysed by dihydroxy-acid dehydratase: ilvD.
Step 10: (S)-3-Methyl-2-oxopentanoic acid => L-Isoleucine. Reaction R02199.
